Cardiolipin Biosynthesis CL(i-13:0/a-17:0/18:2(9Z,11Z)/i-22:0) (SMP0055924, PW056841)

Organism: Homo sapiens
Category: Metabolite Pathway / Disease

Steps:
1. NADH + Dihydroxyacetone phosphate + Hydrogen Ion => NAD + Glycerol 3-phosphate; catalysed by Glycerol-3-phosphate dehydrogenase [NAD(+)], cytoplasmic (GPD1)
2. Isotridecanoyl-CoA + Glycerol 3-phosphate => Coenzyme A + LPA(i-13:0/0:0); catalysed by Glycerol-3-phosphate acyltransferase 1, mitochondrial (GPAM)
3. Anteisoheptadecanoyl-CoA + LPA(i-13:0/0:0) => Coenzyme A + PA(i-13:0/a-17:0); catalysed by 1-acyl-sn-glycerol-3-phosphate acyltransferase epsilon (AGPAT5)
4. Cytidine triphosphate + PA(i-13:0/a-17:0) => CDP-DG(i-13:0/a-17:0) + Pyrophosphate; catalysed by Phosphatidate cytidylyltransferase 2 (CDS2); EC 2.7.7.41
5. CDP-DG(i-13:0/a-17:0) + Glycerol 3-phosphate => Cytidine monophosphate + PGP(i-13:0/a-17:0); catalysed by CDP-diacylglycerol--glycerol-3-phosphate 3-phosphatidyltransferase, mitochondrial (PGS1); EC 2.7.8.5
6. Water + PGP(i-13:0/a-17:0) => PG(i-13:0/a-17:0) + Phosphate; catalysed by Phosphatidylglycerophosphatase and protein-tyrosine phosphatase 1 (PTPMT1)
7. CDP-DG(18:2(9Z,11Z)/i-22:0) + PG(i-13:0/a-17:0) => Cytidine monophosphate + CL(i-13:0/a-17:0/18:2(9Z,11Z)/i-22:0); catalysed by Cardiolipin synthase (CRLS1)

Linked pathways:
Glycolysis via Dihydroxyacetone phosphate

Proteins:
Phosphatidate cytidylyltransferase 2 (CDS2, O95674); Cardiolipin synthase (CRLS1, Q9UJA2); CDP-diacylglycerol--glycerol-3-phosphate 3-phosphatidyltransferase, mitochondrial (PGS1, Q32NB8); Glycerol-3-phosphate acyltransferase 1, mitochondrial (GPAM, Q9HCL2); Glycerol-3-phosphate dehydrogenase [NAD(+)], cytoplasmic (GPD1, P21695); Phosphatidylglycerophosphatase and protein-tyrosine phosphatase 1 (PTPMT1, Q8WUK0); 1-acyl-sn-glycerol-3-phosphate acyltransferase epsilon (AGPAT5, Q9NUQ2)

Metabolites:
Anteisoheptadecanoyl-CoA; CDP-DG(18:2(9Z,11Z)/i-22:0); CDP-DG(i-13:0/a-17:0); CL(i-13:0/a-17:0/18:2(9Z,11Z)/i-22:0); Coenzyme A; Cytidine monophosphate; Cytidine triphosphate; Dihydroxyacetone phosphate; Glycerol 3-phosphate; Hydrogen Ion; Isotridecanoyl-CoA; LPA(i-13:0/0:0); NAD; NADH; PA(i-13:0/a-17:0); PG(i-13:0/a-17:0); PGP(i-13:0/a-17:0); Phosphate; Pyrophosphate; Water

Description:
Cardiolipin (CL) is an important component of the inner mitochondrial membrane where it constitutes about 20% of the total lipid composition. It is essential for the optimal function of numerous enzymes that are involved in mitochondrial energy metabolism. (Wikipedia) Cardiolipin biosynthesis occurs mainly in the mitochondria, but there also exists an alternative synthesis route for CDP-diacylglycerol that takes place in the endoplasmic reticulum. This second route may supplement this pathway. All membrane-localized enzymes are coloured dark green in the image. First, dihydroxyacetone phosphate (or glycerone phosphate) from glycolysis is used by the cytosolic enzyme glycerol-3-phosphate dehydrogenase [NAD(+)] to synthesize sn-glycerol 3-phosphate. Second, the mitochondrial outer membrane enzyme glycerol-3-phosphate acyltransferase esterifies an acyl-group to the sn-1 position of sn-glycerol 3-phosphate to form 1-acyl-sn-glycerol 3-phosphate (lysophosphatidic acid or LPA). Third, the enzyme 1-acyl-sn-glycerol-3-phosphate acyltransferase converts LPA into phosphatidic acid (PA or 1,2-diacyl-sn-glycerol 3-phosphate) by esterifying an acyl-group to the sn-2 position of the glycerol backbone. PA is then transferred to the inner mitochondrial membrane to continue cardiolipin synthesis. Fourth, magnesium-dependent phosphatidate cytidylyltransferase catalyzes the conversion of PA into CDP-diacylglycerol. Fifth, CDP-diacylglycerol--glycerol-3-phosphate 3-phosphatidyltransferase synthesizes phosphatidylglycerophosphate (PGP). Sixth, phosphatidylglycerophosphatase and protein-tyrosine phosphatase dephosphorylates PGP to form phosphatidylglycerol (PG). Last, cardiolipin synthase catalyzes the synthesis of cardiolipin by transferring a phosphatidyl group from a second CDP-diacylglycerol to PG. It requires a divalent metal cation cofactor. Newly synthesized cardiolipins undergo remodeling, a process carried out by the enzyme tafazzin. A mutated tafazzin gene disrupts this post-synthetic remodeling and causes Barth syndrome (BTHS), an X-linked human disease (PMID: 16973164). BTHS patients seem to lack acyl specificity and consequently, many potential cardiolipin species can exist (PMID: 16226238).

References:
PMID 16678169, PMID 21173190, PMID 22409430, PMID 18238778, PMID 16460752, PMID 24549054, PMID 7772607, PMID 14702039, PMID 17974005